Citrate cycle (TCA cycle) in Bacillus subtilis subsp. natto (strain BEST195)
Subsystem of Path2Models BMID000000142630, a genome-scale metabolic model of Bacillus subtilis subsp. natto (strain BEST195). It holds 26 reactions and 31 genes.
The model assigns no subsystems; reactions are grouped by the KEGG pathway of their KEGG reaction, so a group may be only a fragment of its pathway. Arrows are two-way because the pipeline did not curate directions.

reaction | equation | compartment | EC | gene rule | PMID
oxalosuccinate carboxy-lyase (2-oxoglutarate-forming) | H(+) + oxalatosuccinate(3-) ⇌ CO(2) + 2-oxoglutarate | intracellular | 1.1.1.41, 1.1.1.42, 4.1.1.- | BSNT_04253 | -
R00621 | 2 H(+) + 2-oxoglutarate + Thiamine diphosphate ⇌ CO(2) + 3-Carboxy-1-hydroxypropyl-ThPP | intracellular | 1.2.4.2 | BSNT_03153 or BSNT_01349 or BSNT_02433 or BSNT_03152 or BSNT_03582 | -
R03316 | [Dihydrolipoyllysine-residue succinyltransferase] S-succinyldihydrolipoyllysine + Thiamine diphosphate ⇌ 3-Carboxy-1-hydroxypropyl-ThPP + Enzyme N6-(lipoyl)lysine | intracellular | 1.2.4.2 | BSNT_03153 or BSNT_01349 or BSNT_02433 or BSNT_03152 or BSNT_03582 | -
R03270 | H(+) + [Dihydrolipoyllysine-residue acetyltransferase] S-acetyldihydrolipoyllysine + Thiamine diphosphate ⇌ 2-Hydroxyethyl-ThPP + Enzyme N6-(lipoyl)lysine | intracellular | 1.2.4.1 | BSNT_01344 or BSNT_01346 or BSNT_02430 or BSNT_02431 or BSNT_01347 or BSNT_01349 or BSNT_02432 or BSNT_02433 or BSNT_03582 | -
pyruvate:thiamin diphosphate acetaldehydetransferase (decarboxylating) | H(+) + H(+) + pyruvate + Thiamine diphosphate ⇌ CO(2) + 2-Hydroxyethyl-ThPP | intracellular | 1.2.4.1, 2.2.1.6, 4.1.1.1 | BSNT_01344 or BSNT_01346 or BSNT_02430 or BSNT_02431 or BSNT_04111 or BSNT_04112 or BSNT_05487 or BSNT_01347 or BSNT_01349 or BSNT_02432 or BSNT_02433 or BSNT_03582 | -
ATP:oxaloacetate carboxy-lyase (transphosphorylating;phosphoenolpyruvate-forming) | CO(2) + ADP + phosphoenolpyruvate ⇌ ATP + oxaloacetate | intracellular | 4.1.1.49 | BSNT_04449 | -
acetyl-CoA:oxaloacetate C-acetyltransferase (thioester-hydrolysing) | H2O + acetyl-CoA(4-) + oxaloacetate ⇌ H(+) + CoA + citrate | intracellular | 2.3.3.1, 2.3.3.3, 4.1.3.7 | BSNT_01625 or BSNT_03594 or BSNT_04254 | -
citrate hydro-lyase (cis-aconitate-forming) | H2O + cis-aconitate(3-) ⇌ citrate | intracellular | 4.2.1.3, 4.2.1.4 | BSNT_02978 | -
acetyl-CoA:oxaloacetate C-acetyltransferase [(pro-S)-carboxymethyl-forming, ADP-phosphorylating] | CoA + citrate + ATP ⇌ acetyl-CoA(4-) + oxaloacetate + ADP + phosphate | intracellular | 2.3.3.8, 4.1.3.6 | BSNT_01625 or BSNT_03594 or BSNT_04254 | -
acetyl-CoA:enzyme N6-(dihydrolipoyl)lysine S-acetyltransferase | dihydrolipoylprotein + acetyl-CoA(4-) ⇌ CoA + [Dihydrolipoyllysine-residue acetyltransferase] S-acetyldihydrolipoyllysine | intracellular | 2.3.1.12 | BSNT_01347 or BSNT_02432 or BSNT_01344 or BSNT_01346 or BSNT_01349 or BSNT_02430 or BSNT_02431 or BSNT_02433 or BSNT_03582 | -
pyruvate:ferredoxin 2-oxidoreductase (CoA-acetylating) | H(+) + CO(2) + reduced ferredoxin + acetyl-CoA(4-) ⇌ CoA + oxidized ferredoxin + pyruvate | intracellular | 1.2.7.-, 1.2.7.1 | BSNT_01344 or BSNT_01346 or BSNT_01347 or BSNT_01349 or BSNT_02430 or BSNT_02431 or BSNT_02432 or BSNT_02433 or BSNT_03582 | -
2-oxoglutarate:ferredoxin oxidoreductase (decarboxylating) | 2 H(+) + CO(2) + 2 reduced ferredoxin + succinyl-CoA(5-) ⇌ CoA + 2 oxidized ferredoxin + 2-oxoglutarate | intracellular | 1.2.7.3 | BSNT_01349 or BSNT_02433 or BSNT_03152 or BSNT_03153 or BSNT_03582 | -
Isocitrate:NAD+ oxidoreductase (decarboxylating) | NAD(+) + isocitrate(3-) ⇌ NADH(2-) + CO(2) + 2-oxoglutarate | intracellular | 1.1.1.286, 1.1.1.41 | BSNT_04253 | -
GTP:oxaloacetate carboxy-lyase (adding GTP;phosphoenolpyruvate-forming) | H(+) + oxaloacetate + GTP ⇌ CO(2) + GDP(2-) + phosphoenolpyruvate | intracellular | 4.1.1.32 | BSNT_04449 | -
ITP:oxaloacetate carboxy-lyase (adding ITP; phosphoenolpyruvate-forming) | H(+) + CO(2) + phosphoenolpyruvate + IDP ⇌ ITP(3-) + oxaloacetate | intracellular | 4.1.1.32, 4.1.1.49 | BSNT_04449 | -
Succinate:CoA ligase (IDP-forming) | H(+) + phosphate + IDP + succinyl-CoA(5-) ⇌ CoA + succinate(2-) + ITP(3-) | intracellular | 6.2.1.4 | BSNT_02628 or BSNT_02629 | -
Succinate:CoA ligase (ADP-forming) | ADP + phosphate + succinyl-CoA(5-) ⇌ CoA + succinate(2-) + ATP | intracellular | 6.2.1.4, 6.2.1.5 | BSNT_02628 or BSNT_02629 | -
Succinate:CoA ligase (GDP-forming) | H(+) + CoA + succinate(2-) + GTP ⇌ GDP(2-) + phosphate + succinyl-CoA(5-) | intracellular | 6.2.1.4 | BSNT_02628 or BSNT_02629 | -
succinyl-CoA:enzyme N6-(dihydrolipoyl)lysine S-succinyltransferase | dihydrolipoylprotein + succinyl-CoA(5-) ⇌ CoA + [Dihydrolipoyllysine-residue succinyltransferase] S-succinyldihydrolipoyllysine | intracellular | 2.3.1.61 | BSNT_03152 or BSNT_01349 or BSNT_02433 or BSNT_03153 or BSNT_03582 | -
Succinate:ubiquinone oxidoreductase | succinate(2-) + Ubiquinone ⇌ Ubiquinol + fumarate(2-) | intracellular | 1.3.5.1 | BSNT_04148 or BSNT_04149 or BSNT_04150 | -
(S)-malate hydro-lyase (fumarate-forming) | H2O + fumarate(2-) ⇌ (S)-malate | intracellular | 4.2.1.2 | BSNT_04918 | -
(S)-malate:NAD+ oxidoreductase | H(+) + NADH(2-) + oxaloacetate ⇌ NAD(+) + (S)-malate | intracellular | 1.1.1.299, 1.1.1.37, 1.1.1.38 | BSNT_04252 | -
enzyme N6-(dihydrolipoyl)lysine:NAD+ oxidoreductase | H(+) + NADH(2-) + Enzyme N6-(lipoyl)lysine ⇌ dihydrolipoylprotein + NAD(+) | intracellular | 1.8.1.4 | BSNT_01349 or BSNT_02433 or BSNT_03582 or BSNT_03152 or BSNT_03153 or BSNT_03578 or BSNT_03579 or BSNT_03580 or BSNT_01344 or BSNT_01346 or BSNT_01347 or BSNT_02430 or BSNT_02431 or BSNT_02432 | -
Pyruvate:carbon-dioxide ligase (ADP-forming) | pyruvate + ATP + bicarbonate ⇌ H(+) + oxaloacetate + ADP + phosphate | intracellular | 6.4.1.1 | BSNT_02469 | -
Isocitrate:NADP+ oxidoreductase | H(+) + oxalatosuccinate(3-) + NADPH ⇌ NADP(+) + isocitrate(3-) | intracellular | 1.1.1.42 | BSNT_04253 | -
isocitrate hydro-lyase (cis-aconitate-forming) | H2O + cis-aconitate(3-) ⇌ isocitrate(3-) | intracellular | 4.2.1.3 | BSNT_02978 | -

Genes: BSNT_01344, BSNT_01346, BSNT_02430, BSNT_02431, BSNT_04111, BSNT_04112, BSNT_05487, BSNT_01347, BSNT_01349, BSNT_02432, BSNT_02433, BSNT_03582, BSNT_03152, BSNT_03153, BSNT_03578, BSNT_03579, BSNT_03580, BSNT_04449, BSNT_02628, BSNT_02629, BSNT_04253, BSNT_04918, BSNT_02978, BSNT_01625, BSNT_03594, BSNT_04254, BSNT_04252, BSNT_02469, BSNT_04148, BSNT_04149, BSNT_04150